Glycerophospholipid metabolism in Hoylesella enoeca
Subsystem of 76123.5 (emmamglass/PATHGENN), a genome-scale metabolic model of Hoylesella enoeca. It holds 9 reactions and 8 genes.
The model file names no subsystems; reactions are grouped by the subsystem or pathway that their identifiers have in BiGG, VMH, KEGG or MetaCyc, so a group may be only a fragment of its pathway.
Gene identifiers with a prefix, such as peo:AS203_01940, appear to be sequence matches in KEGG and can belong to other species.

- CTP + 1,2-diacyl-sn-glycerol 3-phosphate <=> CDP-diacylglycerol + PPi in the cytosol. CTP:phosphatidate cytidyltransferase (EC 2.7.7.41), encoded by peo:AS203_01940.
- Glycerol-3-phosphate + NAD <=> NADH + H+ + Glycerone-phosphate in the cytosol. 1.1.1.8-RXN (EC 1.1.1.94), encoded by peo:AS203_06570.
- NADP + Glycerol-3-phosphate <=> NADPH + H+ + Glycerone-phosphate in the cytosol. Glycerol-3-Phosphate Dehydrogenase (Nad(P)+)-(Nadp) (EC 1.1.1.94), encoded by peo:AS203_06570.
- H+ + ps_BS <=> Phosphatidylethanolamine + CO2 in the cytosol. Phsophatidyl-L-serine carboxy-lyase (EC 4.1.1.65), encoded by peo:AS203_01455.
- S-Adenosyl-L-methionine + Phosphatidylethanolamine <=> Phosphatidyl-N-methylethanolamine + S-Adenosyl-homocysteine + H+ in the cytosol. S-Adenosyl-L-methionine:phosphatidylethanolamine N-methyltransferase (EC 2.1.1.17), encoded by atf:Ach5_02760.
- Phosphatidyl-N-dimethylethanolamine + S-Adenosyl-L-methionine <=> Lecithin + S-Adenosyl-homocysteine + H+ in the cytosol. S-Adenosyl-L-Methionine:Phosphatidyl-N-Dimethylethanolamine N-Methyltransferase (EC 2.1.1.71), encoded by atf:Ach5_02760.
- S-Adenosyl-L-methionine + Phosphatidyl-N-methylethanolamine <=> S-Adenosyl-homocysteine + H+ + Phosphatidyl-N-dimethylethanolamine in the cytosol. Phosphatidyl-N-Methylethanolamine N-Methyltransferase (EC 2.1.1.71), encoded by atf:Ach5_02760.
- Phosphatidylglycerophosphate + H2O <=> Phosphate + Phosphatidylglycerol in the cytosol. Phosphatidylglycerophosphate phosphohydrolase (EC 3.1.3.27), encoded by pit:PIN17_A0288 or peo:AS203_10460.
- 2 Phosphatidylglycerol <=> Glycerol + Cardiolipin in the cytosol. cardiolipin synthase (EC 2.7.8.-), encoded by peo:AS203_00890 or peo:AS203_09770.

Genes: peo:AS203_00890, peo:AS203_09770, peo:AS203_01940, peo:AS203_06570, peo:AS203_01455, atf:Ach5_02760, pit:PIN17_A0288, peo:AS203_10460